Lysine biosynthesis in an organism or community that the file does not name
Subsystem of SRR9222439.asm1 (Gibbons-Lab/2021_microbiome_course_data), a genome-scale metabolic model of an organism or community that the file does not name. It holds 4 reactions and 3 genes.
The model file names no subsystems; reactions are grouped by the subsystem or pathway that their identifiers have in BiGG, VMH, KEGG or MetaCyc, so a group may be only a fragment of its pathway.

1. Dihydrodipicolinate reductase (NADH) reversible, EC 1.3.1.26
   2,3-Dihydrodipicolinate + H+ + NADH → NAD+ + 2,3,4,5-Tetrahydrodipicolinate  (cytosol)
   Genes: k141_76_535

2. L-2,3,4,5-tetrahydrodipicolinate N2-acetyltransferase, EC 2.3.1.-, 2.3.1.89
   Acetyl-CoA + H2O + 2,3,4,5-Tetrahydrodipicolinate ⇌ CoA + N-Acetyl-L-2-amino-6-oxopimelate  (cytosol)
   Genes: k141_76_574

3. E N-acetyl-L,L-diaminopimelate aminotransferase, EC 2.6.1.-
   L-Glutamate + N-Acetyl-L-2-amino-6-oxopimelate ⇌ 2-Oxoglutarate + N6-Acetyl-LL-2,6-diaminoheptanedioate  (cytosol)
   Genes: k141_18_43

4. N-acetyl-L,L-diaminopimelate deacetylase, EC 3.5.1.47
   H2O + N6-Acetyl-LL-2,6-diaminoheptanedioate ⇌ LL-2,6-Diaminoheptanedioate + Acetate  (cytosol)